AGORA2 Enterococcus faecium TX1330: Plant polysaccharide degradation
Organism: Enterococcus faecium TX1330
9 reactions and 6 genes.

1. arabinotriose arabinosidase, EC 3.2.1.55
   Arabinotriose + 2 H2O → 3 L-arabinose  (extracellular space)
   Genes: 525279.3.peg.2069 or 525279.3.peg.2074

2. Beta-2-1 fructan degradation, extracellular, EC 3.2.1.65
   2 H2O + Kestose (2 fru, 1 glc inulin-type fructo-oligosaccharide) → 2 D-Fructose + D-glucose  (extracellular space)

3. Beta-2-1 fructan degradation, extracellular, EC 3.2.1.65
   4 H2O + Kestopentaose (4 fru, 1 glc inulin-type fructo-oligosaccharide) → 4 D-Fructose + D-glucose  (extracellular space)

4. Beta-2-1 fructan degradation, extracellular, EC 3.2.1.65
   3 H2O + Kestotetraose (3 fru, 1 glc inulin-type fructo-oligosaccharide) → 3 D-Fructose + D-glucose  (extracellular space)

5. a-galactosidase (stachyose), EC 3.2.1.22
   H2O + Stachyose ⇌ D-Galactose + Raffinose  (cytosol)
   Genes: 525279.3.peg.1658 or 525279.3.peg.373

6. Raffinose galactohydrolase, EC 3.2.1.22
   H2O + Raffinose → D-Galactose + Sucrose  (cytosol)
   Genes: 525279.3.peg.1658 or 525279.3.peg.373

7. sucrose hydrolyzing enzyme, EC 3.2.1.26
   H2O + Sucrose → D-Fructose + D-glucose  (cytosol)
   Genes: 525279.3.peg.1355

8. raffinose hydrolyzing enzyme, EC 3.2.1.26
   H2O + Raffinose → D-Fructose + Melibiose  (cytosol)
   Genes: 525279.3.peg.1283

9. a-galactosidase (melibiose), EC 3.2.1.22
   H2O + Melibiose → D-Galactose + D-glucose  (cytosol)
   Genes: 525279.3.peg.1658 or 525279.3.peg.373